# Biosynthesis of secondary metabolites - Arachidicoccus soli (part 2 of 2)
KEGG pathway ark01110
Organism: Arachidicoccus soli (Prokaryotes > Bacteria > Bacteroidota > Arachidicoccus)
Genes are placed on KEGG's reference pathway by orthology. The organism may not use every step.

Further reactions
Acetyl-CoA <=> Malonyl-CoA. ATP + Acetyl-CoA + HCO3- <=> ADP + Orthophosphate + Malonyl-CoA (R00742, EC 6.4.1.2). Catalysed by acetyl-CoA carboxylase, biotin carboxylase subunit: accC (D6B99_02030); acetyl-CoA carboxylase carboxyl transferase subunit alpha: D6B99_05105; acetyl-CoA carboxylase carboxyl transferase subunit beta: D6B99_04250; acetyl-CoA carboxylase biotin carboxyl carrier protein: accB (D6B99_02025).
Acetate <=> Acetyl-CoA. ATP + Acetate + CoA <=> AMP + Diphosphate + Acetyl-CoA (R00235, EC 6.2.1.1). Catalysed by acetyl-CoA synthetase: acs (D6B99_16000).
cis-beta-D-Glucosyl-2-hydroxycinnamate <=> cis-2-Hydroxycinnamate. cis-beta-D-Glucosyl-2-hydroxycinnamate + H2O <=> cis-2-Hydroxycinnamate + D-Glucose (R04998, EC 3.2.1.21). Catalysed by beta-glucosidase: D6B99_00595, bglX (D6B99_01805), D6B99_03065, bglX (D6B99_03925), D6B99_05385, D6B99_06475, D6B99_10725, D6B99_10810, bglX (D6B99_14810).
Malonyl-CoA <=> Dodecanoyl-[acyl-carrier protein]. Malonyl-CoA + Acetyl-CoA <=> Dodecanoyl-[acyl-carrier protein] (R11671). Catalysed by 3-oxoacyl-[acyl-carrier protein] reductase: fabG (D6B99_01050), D6B99_06815, D6B99_11040; enoyl-[acyl-carrier protein] reductase I: D6B99_15895; [acyl-carrier-protein] S-malonyltransferase: fabD.
L-Aspartate <=> Oxaloacetate. L-Aspartate + 2-Oxoglutarate <=> Oxaloacetate + L-Glutamate (R00355, EC 2.6.1.1). Catalysed by aspartate aminotransferase: D6B99_00205, D6B99_14095.
Oxaloacetate <=> Phosphoenolpyruvate. ATP + Oxaloacetate <=> ADP + Phosphoenolpyruvate + CO2 (R00341, EC 4.1.1.49). Catalysed by phosphoenolpyruvate carboxykinase (ATP): pckA (D6B99_04140).
Pyruvate <=> Phosphoenolpyruvate. ATP + Pyruvate + H2O <=> AMP + Phosphoenolpyruvate + Orthophosphate (R00199, EC 2.7.9.2). Catalysed by pyruvate, water dikinase: D6B99_07465.
Pyruvate <=> Phosphoenolpyruvate. ATP + Pyruvate <=> ADP + Phosphoenolpyruvate (R00200, EC 2.7.1.40). Catalysed by pyruvate kinase: pyk (D6B99_03675).
Pyruvate <=> Acetyl-CoA. Pyruvate + CoA + NAD+ <=> Acetyl-CoA + CO2 + NADH + H+ (R00209, EC 1.2.1.104). Catalysed by pyruvate dehydrogenase E1 component subunit alpha: pdhA (D6B99_04585); pyruvate dehydrogenase E1 component subunit beta: D6B99_10085; dihydrolipoyl dehydrogenase: lpdA; pyruvate dehydrogenase E2 component (dihydrolipoyllysine-residue acetyltransferase): D6B99_13685.
4-Coumarate <=> 4-Hydroxystyrene. 4-Coumarate <=> 4-Hydroxystyrene + CO2 (R02952, EC 4.1.1.102). Catalysed by flavin prenyltransferase: D6B99_14805.
Sinapyl alcohol <=> Syringyl lignin (R03919, EC 1.11.1.21). Catalysed by catalase-peroxidase: katG (D6B99_02120).
L-Tyrosine <=> 3-(4-Hydroxyphenyl)pyruvate. L-Tyrosine + 2-Oxoglutarate <=> 3-(4-Hydroxyphenyl)pyruvate + L-Glutamate (R00734, EC 2.6.1.1, 2.6.1.9). Catalysed by aspartate aminotransferase: D6B99_00205, D6B99_14095; histidinol-phosphate aminotransferase: hisC.
L-Tyrosine <=> Tyramine. L-Tyrosine <=> Tyramine + CO2 (R00736, EC 4.1.1.25). Catalysed by tyrosine decarboxylase / aspartate 1-decarboxylase: D6B99_16810.
Coniferyl alcohol <=> Guaiacyl lignin (R02596, EC 1.11.1.21). Catalysed by catalase-peroxidase: katG.
4-Coumaryl alcohol <=> p-Hydroxyphenyl lignin (R04007, EC 1.11.1.21). Catalysed by catalase-peroxidase: katG.
Dimethylallyl diphosphate <=> tRNA containing 6-isopentenyladenosine. Dimethylallyl diphosphate + tRNA adenine <=> Diphosphate + tRNA containing 6-isopentenyladenosine (R01122, EC 2.5.1.75). Catalysed by tRNA dimethylallyltransferase: miaA (D6B99_04120).
Dimethylallyl diphosphate <=> 1-Hydroxy-2-methyl-2-butenyl 4-diphosphate. Dimethylallyl diphosphate + 2 Oxidized ferredoxin + H2O <=> 1-Hydroxy-2-methyl-2-butenyl 4-diphosphate + 2 Reduced ferredoxin + 2 H+ (R08210, EC 1.17.7.4). Catalysed by 4-hydroxy-3-methylbut-2-en-1-yl diphosphate reductase: D6B99_03735.
Chorismate <=> 3-[(1-Carboxyvinyl)oxy]benzoate. Chorismate <=> 3-[(1-Carboxyvinyl)oxy]benzoate + H2O (R10666, EC 4.2.1.151). Catalysed by chorismate dehydratase: D6B99_02555.
3-[(1-Carboxyvinyl)oxy]benzoate <=> 6-Amino-6-deoxyfutalosine. S-Adenosyl-L-methionine + 3-[(1-Carboxyvinyl)oxy]benzoate + H2O <=> 6-Amino-6-deoxyfutalosine + L-Methionine + HCO3- (R10667, EC 2.5.1.120). Catalysed by aminodeoxyfutalosine synthase: mqnE (D6B99_13205).
Dehypoxanthine futalosine <=> Cyclic dehypoxanthine futalosine. Dehypoxanthine futalosine + S-Adenosyl-L-methionine <=> Cyclic dehypoxanthine futalosine + 5'-Deoxyadenosine + L-Methionine (R08588, EC 1.21.98.1). Catalysed by cyclic dehypoxanthinyl futalosine synthase: mqnC (D6B99_06230).
Cyclic dehypoxanthine futalosine <=> 1,4-Dihydroxy-6-naphthoate. Cyclic dehypoxanthine futalosine <=> 1,4-Dihydroxy-6-naphthoate + Glycerone (R08589, EC 4.1.99.29). Catalysed by 5,8-dihydroxy-2-naphthoate synthase: D6B99_17180.
Menaquinone <=> Menaquinol. Menaquinone + H+ + NADH <=> Menaquinol + NAD+ (R02964, EC 1.6.5.2). Catalysed by NAD(P)H dehydrogenase (quinone): D6B99_07960.
6-Amino-6-deoxyfutalosine <=> Futalosine. 6-Amino-6-deoxyfutalosine + H2O <=> Futalosine + Ammonia (R10695, EC 3.5.4.40). Catalysed by aminodeoxyfutalosine deaminase: D6B99_16575.
Futalosine <=> Dehypoxanthine futalosine. Futalosine + H2O <=> Dehypoxanthine futalosine + Hypoxanthine (R08587, EC 3.2.2.26). Catalysed by futalosine hydrolase: mqnB (D6B99_16710).
Phylloquinol <=> Phylloquinone. Phylloquinone + NADH + H+ <=> Phylloquinol + NAD+ (R03816, EC 1.6.5.2). Catalysed by NAD(P)H dehydrogenase (quinone): D6B99_07960.
2-Oxoglutarate <=> Succinyl-CoA. 2-Oxoglutarate + CoA + NAD+ <=> Succinyl-CoA + CO2 + NADH + H+ (R08549, EC 1.2.1.105). Catalysed by 2-oxoglutarate dehydrogenase E1 component: D6B99_02750; dihydrolipoyl dehydrogenase: lpdA; 2-oxoglutarate dehydrogenase E2 component (dihydrolipoamide succinyltransferase): odhB (D6B99_02755), D6B99_08070.
L-Glutamate <=> 2-Oxoglutarate. 2 L-Glutamate + NADP+ <=> L-Glutamine + 2-Oxoglutarate + NADPH + H+ (R00114, EC 1.4.1.13). Catalysed by glutamate synthase (NADPH) large chain: D6B99_10140; glutamate synthase (NADPH) small chain: D6B99_10135.
L-Glutamate <=> L-Glutamyl 5-phosphate. ATP + L-Glutamate <=> ADP + L-Glutamyl 5-phosphate (R00239, EC 2.7.2.11). Catalysed by glutamate 5-kinase: proB (D6B99_07935).
N-Acetyl-L-glutamate <=> N-Acetyl-L-glutamate 5-phosphate. ATP + N-Acetyl-L-glutamate <=> ADP + N-Acetyl-L-glutamate 5-phosphate (R02649, EC 2.7.2.8). Catalysed by acetylglutamate kinase: argB (D6B99_01480).
Uroporphyrinogen I <=> Coproporphyrinogen I. Uroporphyrinogen I <=> Coproporphyrinogen I + 4 CO2 (R04972, EC 4.1.1.37). Catalysed by uroporphyrinogen decarboxylase: hemE.
Protoporphyrin <=> Magnesium protoporphyrin. ATP + Protoporphyrin + Magnesium cation + H2O <=> ADP + Orthophosphate + Magnesium protoporphyrin + 2 H+ (R03877, EC 6.6.1.1). Catalysed by magnesium chelatase subunit I: D6B99_03750.
Heme <=> Heme O. Heme + H2O + trans,trans-Farnesyl diphosphate <=> Heme O + Diphosphate (R07411, EC 2.5.1.141). Catalysed by heme o synthase: cyoE (D6B99_00535).
Heme O <=> Heme A. Heme O + H2O + 2 Acceptor <=> Heme A + 2 Reduced acceptor (R07412, EC 1.17.99.9). Catalysed by heme a synthase: D6B99_00360.
3-Phospho-D-glycerate <=> 3-Phospho-D-glyceroyl phosphate. ATP + 3-Phospho-D-glycerate <=> ADP + 3-Phospho-D-glyceroyl phosphate (R01512, EC 2.7.2.3). Catalysed by phosphoglycerate kinase: D6B99_00455.
3-Phospho-D-glycerate <=> 3-Phosphonooxypyruvate. 3-Phospho-D-glycerate + NAD+ <=> 3-Phosphonooxypyruvate + NADH + H+ (R01513, EC 1.1.1.95). Catalysed by D-3-phosphoglycerate dehydrogenase / 2-oxoglutarate reductase: D6B99_04145, D6B99_16650.
L-Serine <=> Pyruvate. L-Serine <=> Pyruvate + Ammonia (R00220, EC 4.3.1.17, 4.3.1.19). Catalysed by L-serine dehydratase: D6B99_00195; threonine dehydratase: ilvA (D6B99_03970).
O-Phospho-L-serine <=> 3-Phosphonooxypyruvate. O-Phospho-L-serine + 2-Oxoglutarate <=> 3-Phosphonooxypyruvate + L-Glutamate (R04173, EC 2.6.1.52). Catalysed by phosphoserine aminotransferase: serC (D6B99_15105).
L-Serine <=> L-Cysteine. L-Serine + Hydrogen sulfide <=> L-Cysteine + H2O (R00891, EC 4.2.1.22). Catalysed by cystathionine beta-synthase: D6B99_04935.
L-Serine <=> L-Cystathionine. L-Serine + L-Homocysteine <=> L-Cystathionine + H2O (R01290, EC 4.2.1.22). Catalysed by cystathionine beta-synthase: D6B99_04935.
L-Cystathionine <=> L-Homocysteine. L-Cystathionine + H2O <=> L-Homocysteine + Ammonia + Pyruvate (R01286, EC 4.4.1.13). Catalysed by cysteine-S-conjugate beta-lyase: D6B99_10205.
L-Homocysteine <=> L-Methionine. 5-Methyltetrahydrofolate + L-Homocysteine <=> Tetrahydrofolate + L-Methionine (R00946, EC 2.1.1.13). Catalysed by 5-methyltetrahydrofolate--homocysteine methyltransferase: D6B99_13945, D6B99_13950.
2-(2'-Methylthio)ethylmalic acid <=> 3-(2'-Methylthio)ethylmalic acid (R08620, EC 4.2.1.170). Catalysed by 3-isopropylmalate/(R)-2-methylmalate dehydratase large subunit: leuC.
2-Oxo-5-methylthiopentanoic acid <=> Homomethionine. 2-Oxo-5-methylthiopentanoic acid + L-Amino acid <=> Homomethionine + 2-Oxo acid (R08622, EC 2.6.1.-). Catalysed by branched-chain amino acid aminotransferase: D6B99_10040.
L-Homocysteine <=> L-Methionine. 5-Methyltetrahydropteroyltri-L-glutamate + L-Homocysteine <=> Tetrahydropteroyltri-L-glutamate + L-Methionine (R04405, EC 2.1.1.14). Catalysed by 5-methyltetrahydropteroyltriglutamate--homocysteine methyltransferase: D6B99_13360.
2-Phospho-D-glycerate <=> Phosphoenolpyruvate. 2-Phospho-D-glycerate <=> Phosphoenolpyruvate + H2O (R00658, EC 4.2.1.11). Catalysed by enolase 1/2/3: D6B99_09550.
2-Phospho-D-glycerate <=> 3-Phospho-D-glycerate (R01518, EC 5.4.2.12). Catalysed by 2,3-bisphosphoglycerate-independent phosphoglycerate mutase: D6B99_13590.
Ammonia <=> L-Glutamine. L-Glutamine + H2O <=> L-Glutamate + Ammonia (R00256, EC 3.5.1.2, 6.3.5.5). Catalysed by carbamoyl-phosphate synthase large subunit: D6B99_04535, D6B99_11025; carbamoyl-phosphate synthase small subunit: D6B99_12800; phosphoribosylformylglycinamidine synthase subunit PurQ / glutaminase: purQ (D6B99_14175).
L-Proline <=> (S)-1-Pyrroline-5-carboxylate. L-Proline + NAD+ <=> (S)-1-Pyrroline-5-carboxylate + NADH + H+ (R01248, EC 1.5.1.2). Catalysed by pyrroline-5-carboxylate reductase: proC (D6B99_00960).
L-Proline <=> (S)-1-Pyrroline-5-carboxylate. L-Proline + NADP+ <=> (S)-1-Pyrroline-5-carboxylate + NADPH + H+ (R01251, EC 1.5.1.2). Catalysed by pyrroline-5-carboxylate reductase: proC.
L-Proline <=> (S)-1-Pyrroline-5-carboxylate. L-Proline + Quinone <=> (S)-1-Pyrroline-5-carboxylate + Hydroquinone (R01253, EC 1.5.5.2). Catalysed by proline dehydrogenase: D6B99_08175.
ATP + Glycerol <=> ADP + sn-Glycerol 3-phosphate (R00847, EC 2.7.1.30). Catalysed by glycerol kinase: glpK (D6B99_11425).
CDP-diacylglycerol <=> Phosphatidylserine. CDP-diacylglycerol + L-Serine <=> CMP + Phosphatidylserine (R01800, EC 2.7.8.8). Catalysed by CDP-diacylglycerol---serine O-phosphatidyltransferase: D6B99_00985.
Phosphatidylserine <=> Phosphatidylethanolamine. Phosphatidylserine <=> Phosphatidylethanolamine + CO2 (R02055, EC 4.1.1.65). Catalysed by phosphatidylserine decarboxylase: D6B99_16560.
Phosphatidate <=> CDP-diacylglycerol. CTP + Phosphatidate <=> Diphosphate + CDP-diacylglycerol (R01799, EC 2.7.7.41). Catalysed by phosphatidate cytidylyltransferase: D6B99_16555.
Phosphatidate <=> 1-Acyl-sn-glycerol 3-phosphate. Phosphatidate + CoA <=> 1-Acyl-sn-glycerol 3-phosphate + Acyl-CoA (R02241, EC 2.3.1.51). Catalysed by 1-acyl-sn-glycerol-3-phosphate acyltransferase: D6B99_07610, D6B99_09845.
Phosphatidylcholine <=> 1,2-Diacyl-sn-glycerol. Phosphatidylcholine + H2O <=> 1,2-Diacyl-sn-glycerol + Choline phosphate (R01312, EC 3.1.4.3). Catalysed by phospholipase C: D6B99_00125.
1,2-Diacyl-sn-glycerol <=> Phosphatidate. ATP + 1,2-Diacyl-sn-glycerol <=> ADP + Phosphatidate (R02240, EC 2.7.1.107). Catalysed by diacylglycerol kinase (ATP): D6B99_02840; diacylglycerol kinase (ATP): D6B99_16975.
Phosphatidylethanolamine <=> 1,2-Diacyl-sn-glycerol. Phosphatidylethanolamine + H2O <=> 1,2-Diacyl-sn-glycerol + Ethanolamine phosphate (R02052, EC 3.1.4.3). Catalysed by phospholipase C: D6B99_00125.
ADP <=> ATP. ATP + NDP <=> ADP + Nucleoside triphosphate (R00331, EC 2.7.4.6). Catalysed by nucleoside-diphosphate kinase: D6B99_14045.
L-Ornithine <=> L-Glutamate 5-semialdehyde. L-Ornithine + 2-Oxoglutarate <=> L-Glutamate 5-semialdehyde + L-Glutamate (R00667, EC 2.6.1.13). Catalysed by ornithine--oxo-acid transaminase: rocD (D6B99_08085).
L-Glutamate 5-semialdehyde <=> L-Glutamyl 5-phosphate. L-Glutamate 5-semialdehyde + Orthophosphate + NADP+ <=> L-Glutamyl 5-phosphate + NADPH + H+ (R03313, EC 1.2.1.41). Catalysed by glutamate-5-semialdehyde dehydrogenase: D6B99_07940.
N-Acetyl-L-glutamate 5-semialdehyde <=> N-Acetyl-L-glutamate 5-phosphate. N-Acetyl-L-glutamate 5-semialdehyde + Orthophosphate + NADP+ <=> N-Acetyl-L-glutamate 5-phosphate + NADPH + H+ (R03443, EC 1.2.1.38). Catalysed by N-acetyl-gamma-glutamyl-phosphate reductase: D6B99_01500.
sn-Glycerol 3-phosphate <=> Glycerone phosphate. sn-Glycerol 3-phosphate + NAD+ <=> Glycerone phosphate + NADH + H+ (R00842, EC 1.1.1.94). Catalysed by glycerol-3-phosphate dehydrogenase (NAD(P)+): D6B99_01590.
sn-Glycerol 3-phosphate <=> Glycerone phosphate. sn-Glycerol 3-phosphate + NADP+ <=> Glycerone phosphate + NADPH + H+ (R00844, EC 1.1.1.94). Catalysed by glycerol-3-phosphate dehydrogenase (NAD(P)+): D6B99_01590.
sn-Glycerol 3-phosphate <=> 1-Acyl-sn-glycerol 3-phosphate. Acyl phosphate + sn-Glycerol 3-phosphate <=> 1-Acyl-sn-glycerol 3-phosphate + Orthophosphate (R12241, EC 2.3.1.275). Catalysed by acyl phosphate:glycerol-3-phosphate acyltransferase: plsY (D6B99_10950).
D-Ribulose 5-phosphate <=> D-Xylulose 5-phosphate (R01529, EC 5.1.3.1). Catalysed by ribulose-phosphate 3-epimerase: D6B99_03135.
2-Polyprenyl-6-methoxy-1,4-benzoquinone <=> 2-Polyprenyl-3-methyl-6-methoxy-1,4-benzoquinone. 2-Polyprenyl-6-methoxy-1,4-benzoquinone + S-Adenosyl-L-methionine <=> 2-Polyprenyl-3-methyl-6-methoxy-1,4-benzoquinone + S-Adenosyl-L-homocysteine (R08774). Catalysed by demethylmenaquinone methyltransferase / 2-methoxy-6-polyprenyl-1,4-benzoquinol methylase: ubiE.
D-Fructose 6-phosphate <=> D-Fructose 1,6-bisphosphate. ATP + D-Fructose 6-phosphate <=> ADP + D-Fructose 1,6-bisphosphate (R00756, EC 2.7.1.11). Catalysed by 6-phosphofructokinase 1: pfkA (D6B99_03670).
D-Fructose 1,6-bisphosphate <=> Glycerone phosphate + D-Glyceraldehyde 3-phosphate (R01068, EC 4.1.2.13). Catalysed by fructose-bisphosphate aldolase, class II: fbaA (D6B99_09755); fructose-bisphosphate aldolase, class I: D6B99_04825.
D-Glyceraldehyde 3-phosphate <=> Glycerone phosphate (R01015, EC 5.3.1.1). Catalysed by triosephosphate isomerase (TIM): D6B99_01980.
D-Glyceraldehyde 3-phosphate <=> 3-Phospho-D-glyceroyl phosphate. D-Glyceraldehyde 3-phosphate + Orthophosphate + NAD+ <=> 3-Phospho-D-glyceroyl phosphate + NADH + H+ (R01061, EC 1.2.1.12). Catalysed by glyceraldehyde 3-phosphate dehydrogenase (phosphorylating): gap (D6B99_09345), gap (D6B99_16965).
D-Glyceraldehyde 3-phosphate + D-Fructose 6-phosphate <=> D-Erythrose 4-phosphate + D-Xylulose 5-phosphate. D-Fructose 6-phosphate + D-Glyceraldehyde 3-phosphate <=> D-Erythrose 4-phosphate + D-Xylulose 5-phosphate (R01067, EC 2.2.1.1). Catalysed by transketolase: D6B99_00440, D6B99_04210, D6B99_11450, D6B99_11455.
D-Glyceraldehyde 3-phosphate + Sedoheptulose 7-phosphate <=> D-Xylulose 5-phosphate + D-Ribose 5-phosphate. Sedoheptulose 7-phosphate + D-Glyceraldehyde 3-phosphate <=> D-Ribose 5-phosphate + D-Xylulose 5-phosphate (R01641, EC 2.2.1.1). Catalysed by transketolase: D6B99_00440, D6B99_04210, D6B99_11450, D6B99_11455.
D-Ribose 5-phosphate <=> 5-Phospho-alpha-D-ribose 1-diphosphate. ATP + D-Ribose 5-phosphate <=> AMP + 5-Phospho-alpha-D-ribose 1-diphosphate (R01049, EC 2.7.6.1). Catalysed by ribose-phosphate pyrophosphokinase: D6B99_04640.
D-Ribose 5-phosphate <=> D-Ribulose 5-phosphate (R01056, EC 5.3.1.6). Catalysed by ribose 5-phosphate isomerase A: rpiA (D6B99_16565).
D-Glyceraldehyde 3-phosphate + Sedoheptulose 7-phosphate <=> D-Erythrose 4-phosphate + D-Fructose 6-phosphate. Sedoheptulose 7-phosphate + D-Glyceraldehyde 3-phosphate <=> D-Erythrose 4-phosphate + D-Fructose 6-phosphate (R08575, EC 2.2.1.2). Catalysed by transaldolase: fsa (D6B99_04975).
D-Fructose 6-phosphate <=> D-Fructose 1,6-bisphosphate. D-Fructose 1,6-bisphosphate + H2O <=> D-Fructose 6-phosphate + Orthophosphate (R00762, EC 3.1.3.11). Catalysed by fructose-1,6-bisphosphatase I: D6B99_16585.
2-Oxoadipate <=> Glutaryl-CoA. 2-Oxoadipate + CoA + NAD+ <=> Glutaryl-CoA + CO2 + NADH + H+ (R01933, EC 1.2.1.-). Catalysed by dihydrolipoyl dehydrogenase: lpdA; 2-oxoglutarate dehydrogenase E2 component (dihydrolipoamide succinyltransferase): odhB, D6B99_08070.
Indole <=> L-Tryptophan. L-Serine + Indole <=> L-Tryptophan + H2O (R00674, EC 4.2.1.20). Catalysed by tryptophan synthase alpha chain: D6B99_06310; tryptophan synthase beta chain: trpB.
L-Arginine <=> L-Citrulline. L-Arginine + H2O <=> L-Citrulline + Ammonia (R00552, EC 3.5.3.6). Catalysed by arginine deiminase: D6B99_00240.
L-Arginine <=> Agmatine. L-Arginine <=> Agmatine + CO2 (R00566, EC 4.1.1.19). Catalysed by arginine decarboxylase: D6B99_10390.
Agmatine <=> Putrescine. Agmatine + H2O <=> Putrescine + Urea (R01157, EC 3.5.3.11). Catalysed by agmatinase: D6B99_06020.
Agmatine <=> N-Carbamoylputrescine. Agmatine + H2O <=> N-Carbamoylputrescine + Ammonia (R01416, EC 3.5.3.12). Catalysed by agmatine deiminase: D6B99_08045.
Prephenate <=> 3-(4-Hydroxyphenyl)pyruvate. Prephenate + NAD+ <=> 3-(4-Hydroxyphenyl)pyruvate + CO2 + NADH + H+ (R01728, EC 1.3.1.12). Catalysed by prephenate dehydrogenase: D6B99_04800.
Isocitrate <=> Oxalosuccinate. Isocitrate + NADP+ <=> Oxalosuccinate + NADPH + H+ (R01899, EC 1.1.1.42). Catalysed by isocitrate dehydrogenase: D6B99_10145, D6B99_13095.
Oxalosuccinate <=> 2-Oxoglutarate. Oxalosuccinate <=> 2-Oxoglutarate + CO2 (R00268, EC 1.1.1.42). Catalysed by isocitrate dehydrogenase: D6B99_10145, D6B99_13095.
(S)-Malate <=> Oxaloacetate. (S)-Malate + Quinone <=> Oxaloacetate + Hydroquinone (R00361, EC 1.1.5.4). Catalysed by malate dehydrogenase (quinone): mqo (D6B99_16605).
(S)-Malate <=> Fumarate. (S)-Malate <=> Fumarate + H2O (R01082, EC 4.2.1.2). Catalysed by fumarate hydratase, class II: fumC (D6B99_03805).
alpha-D-Glucose 6-phosphate <=> beta-D-Glucose 6-phosphate (R02739, EC 5.3.1.9). Catalysed by glucose-6-phosphate isomerase: D6B99_09720.
beta-D-Glucose 6-phosphate <=> D-Glucono-1,5-lactone 6-phosphate. beta-D-Glucose 6-phosphate + NADP+ <=> D-Glucono-1,5-lactone 6-phosphate + NADPH + H+ (R02736, EC 1.1.1.363, 1.1.1.49). Catalysed by glucose-6-phosphate 1-dehydrogenase: zwf (D6B99_02815).
D-Glucono-1,5-lactone 6-phosphate <=> 6-Phospho-D-gluconate. D-Glucono-1,5-lactone 6-phosphate + H2O <=> 6-Phospho-D-gluconate (R02035, EC 3.1.1.31). Catalysed by 6-phosphogluconolactonase: pgl (D6B99_02820); 6-phosphogluconolactonase: D6B99_14400.
6-Phospho-D-gluconate <=> D-Ribulose 5-phosphate. 6-Phospho-D-gluconate + NADP+ <=> D-Ribulose 5-phosphate + CO2 + NADPH + H+ (R01528, EC 1.1.1.44). Catalysed by 6-phosphogluconate dehydrogenase: gndA (D6B99_02810).
6-Phospho-D-gluconate <=> D-Ribulose 5-phosphate. 6-Phospho-D-gluconate + NAD+ <=> D-Ribulose 5-phosphate + CO2 + NADH + H+ (R10221, EC 1.1.1.343). Catalysed by 6-phosphogluconate dehydrogenase: gndA.
beta-D-Glucose 6-phosphate <=> D-Glucono-1,5-lactone 6-phosphate. beta-D-Glucose 6-phosphate + NAD+ <=> D-Glucono-1,5-lactone 6-phosphate + NADH + H+ (R10907, EC 1.1.1.363). Catalysed by glucose-6-phosphate 1-dehydrogenase: zwf.
alpha-D-Glucose 6-phosphate <=> beta-D-Fructose 6-phosphate (R02740, EC 5.3.1.9). Catalysed by glucose-6-phosphate isomerase: D6B99_09720.
alpha-D-Glucose 6-phosphate <=> D-Fructose 6-phosphate (R13199, EC 5.3.1.9). Catalysed by glucose-6-phosphate isomerase: D6B99_09720.
D-Glucose 6-phosphate <=> D-Glucose. ATP + D-Glucose <=> ADP + D-Glucose 6-phosphate (R00299, EC 2.7.1.2). Catalysed by glucokinase: D6B99_01620.
D-Gluconic acid <=> 6-Phospho-D-gluconate. ATP + D-Gluconic acid <=> ADP + 6-Phospho-D-gluconate (R01737, EC 2.7.1.12). Catalysed by gluconokinase: D6B99_01470.
D-Glucose 6-phosphate <=> D-Fructose 6-phosphate (R00771, EC 5.3.1.9). Catalysed by glucose-6-phosphate isomerase: D6B99_09720.
Starch <=> D-Glucose 1-phosphate. Starch + Orthophosphate <=> Amylose + D-Glucose 1-phosphate (R02111, EC 2.4.1.1). Catalysed by glycogen phosphorylase: glgP (D6B99_06175); 4-alpha-glucanotransferase: D6B99_10190.
Starch <=> Maltose + Dextrin. Starch <=> Dextrin + Maltose (R02112, EC 3.2.1.133). Catalysed by cyclomaltodextrinase / maltogenic alpha-amylase / neopullulanase: D6B99_03745.
Maltodextrin <=> Maltose. Maltodextrin + H2O <=> Maltose (R11262, EC 3.2.1.133). Catalysed by cyclomaltodextrinase / maltogenic alpha-amylase / neopullulanase: D6B99_03745.
L-Homoserine <=> O-Succinyl-L-homoserine. Succinyl-CoA + L-Homoserine <=> CoA + O-Succinyl-L-homoserine (R01777, EC 2.3.1.46). Catalysed by homoserine O-acetyltransferase/O-succinyltransferase: metX (D6B99_14970).
Succinate <=> Succinyl-CoA. ATP + Succinate + CoA <=> ADP + Orthophosphate + Succinyl-CoA (R00405, EC 6.2.1.5). Catalysed by succinyl-CoA synthetase alpha subunit: sucD (D6B99_05735); succinyl-CoA synthetase beta subunit: D6B99_13150.
Succinate <=> Fumarate. Quinone + Succinate <=> Hydroquinone + Fumarate (R02164, EC 1.3.5.1). Catalysed by succinate dehydrogenase flavoprotein subunit: D6B99_02830; succinate dehydrogenase iron-sulfur subunit: D6B99_02835; succinate dehydrogenase cytochrome b subunit: D6B99_02825.
L-Threonine <=> 2-Oxobutanoate. L-Threonine <=> 2-Oxobutanoate + Ammonia (R00996, EC 4.3.1.19). Catalysed by threonine dehydratase: ilvA.
Links Echinenone and 3'-Hydroxyechinenone. Echinenone + 2 Reduced ferredoxin + H+ + Oxygen <=> 3'-Hydroxyechinenone + 2 Oxidized ferredoxin + H2O (R07561, EC 1.14.15.24). Catalysed by beta-carotene 3-hydroxylase: D6B99_09650.
Links 3'-Hydroxyechinenone and Adonixanthin. 3'-Hydroxyechinenone + 2 Reduced ferredoxin + H+ + Oxygen <=> Adonixanthin + 2 Oxidized ferredoxin + H2O (R07569, EC 1.14.15.24). Catalysed by beta-carotene 3-hydroxylase: D6B99_09650.
Echinenone <=> 3-Hydroxyechinenone. Echinenone + 2 Reduced ferredoxin + H+ + Oxygen <=> 3-Hydroxyechinenone + 2 Oxidized ferredoxin + H2O (R07562, EC 1.14.15.24). Catalysed by beta-carotene 3-hydroxylase: D6B99_09650.
3-Hydroxyechinenone <=> Adonixanthin. 3-Hydroxyechinenone + 2 Reduced ferredoxin + H+ + Oxygen <=> Adonixanthin + 2 Oxidized ferredoxin + H2O (R07570, EC 1.14.15.24). Catalysed by beta-carotene 3-hydroxylase: D6B99_09650.
Fe-coproporphyrin III <=> Coproporphyrin III. Fe-coproporphyrin III + 2 H+ <=> Coproporphyrin III + Fe2+ (R11329, EC 4.99.1.9). Catalysed by protoporphyrin/coproporphyrin ferrochelatase: D6B99_14890.
Aminofructose 6-phosphate <=> Iminoerythrose 4-phosphate. Aminofructose 6-phosphate + D-Ribose 5-phosphate <=> Iminoerythrose 4-phosphate + Sedoheptulose 7-phosphate (R06590, EC 2.2.1.1). Catalysed by transketolase: D6B99_00440, D6B99_04210, D6B99_11450, D6B99_11455.
AMP <=> ADP. ATP + AMP <=> 2 ADP (R00127, EC 2.7.4.3). Catalysed by adenylate kinase: D6B99_15090.
IMP <=> 1-(5'-Phosphoribosyl)-5-formamido-4-imidazolecarboxamide. IMP + H2O <=> 1-(5'-Phosphoribosyl)-5-formamido-4-imidazolecarboxamide (R01127, EC 3.5.4.10). Catalysed by phosphoribosylaminoimidazolecarboxamide formyltransferase / IMP cyclohydrolase: purH (D6B99_10015).
IMP <=> Xanthosine 5'-phosphate. IMP + NAD+ + H2O <=> Xanthosine 5'-phosphate + NADH + H+ (R01130, EC 1.1.1.205). Catalysed by IMP dehydrogenase: guaB (D6B99_04465).
Xanthosine 5'-phosphate <=> Xanthine. Xanthosine 5'-phosphate + Diphosphate <=> Xanthine + 5-Phospho-alpha-D-ribose 1-diphosphate (R02142, EC 2.4.2.8). Catalysed by hypoxanthine phosphoribosyltransferase: hpt (D6B99_11565).
Xanthosine 5'-phosphate <=> Xanthosine. Xanthosine 5'-phosphate + H2O <=> Xanthosine + Orthophosphate (R02719, EC 3.1.3.5). Catalysed by 5'/3'-nucleotidase: surE (D6B99_14470).
Xanthosine <=> Xanthine. Xanthosine + Orthophosphate <=> Xanthine + alpha-D-Ribose 1-phosphate (R02297, EC 2.4.2.1). Catalysed by purine-nucleoside phosphorylase: D6B99_08160.
L-Asparagine <=> L-Aspartate. L-Asparagine + H2O <=> L-Aspartate + Ammonia (R00485, EC 3.5.1.1). Catalysed by L-asparaginase: D6B99_11240.
Sulfate <=> Adenylyl sulfate. ATP + Sulfate <=> Diphosphate + Adenylyl sulfate (R00529, EC 2.7.7.4). Catalysed by sulfate adenylyltransferase subunit 1: D6B99_13770; sulfate adenylyltransferase subunit 2: cysD (D6B99_13775).
N-Acetylornithine <=> L-Ornithine. N-Acetylornithine + H2O <=> Acetate + L-Ornithine (R00669, EC 3.5.1.16). Catalysed by acetylornithine deacetylase: D6B99_01475.
Ethanol <=> Acetaldehyde. Ethanol + NADP+ <=> Acetaldehyde + NADPH + H+ (R00746, EC 1.1.1.2). Catalysed by alcohol dehydrogenase (NADP+): D6B99_09625, D6B99_12880.
5-Phosphoribosylamine <=> 5-Phospho-alpha-D-ribose 1-diphosphate. 5-Phosphoribosylamine + Diphosphate + L-Glutamate <=> L-Glutamine + 5-Phospho-alpha-D-ribose 1-diphosphate + H2O (R01072, EC 2.4.2.14). Catalysed by amidophosphoribosyltransferase: D6B99_17200.
L-Leucine <=> 4-Methyl-2-oxopentanoate. L-Leucine + 2-Oxoglutarate <=> 4-Methyl-2-oxopentanoate + L-Glutamate (R01090, EC 2.6.1.42). Catalysed by branched-chain amino acid aminotransferase: D6B99_10040.
alpha-D-Glucose <=> beta-D-Glucose (R01602, EC 5.1.3.3). Catalysed by aldose 1-epimerase: D6B99_05420, D6B99_08395, D6B99_09280, D6B99_17250.
beta-D-Glucose <=> beta-D-Glucose 6-phosphate. ATP + beta-D-Glucose <=> ADP + beta-D-Glucose 6-phosphate (R01600, EC 2.7.1.2). Catalysed by glucokinase: D6B99_01620.
alpha-D-Glucose <=> alpha-D-Glucose 6-phosphate. ATP + alpha-D-Glucose <=> ADP + alpha-D-Glucose 6-phosphate (R01786, EC 2.7.1.2). Catalysed by glucokinase: D6B99_01620.
(S)-3-Hydroxybutanoyl-CoA <=> Acetoacetyl-CoA. (S)-3-Hydroxybutanoyl-CoA + NAD+ <=> Acetoacetyl-CoA + NADH + H+ (R01975, EC 1.1.1.35). Catalysed by 3-hydroxyacyl-CoA dehydrogenase / enoyl-CoA hydratase / 3-hydroxybutyryl-CoA epimerase: D6B99_01730.
N-Acetylornithine <=> N-Acetyl-L-glutamate 5-semialdehyde. N-Acetylornithine + 2-Oxoglutarate <=> N-Acetyl-L-glutamate 5-semialdehyde + L-Glutamate (R02283, EC 2.6.1.11). Catalysed by acetylornithine/N-succinyldiaminopimelate aminotransferase: D6B99_01495.
Bilirubin beta-diglucuronide <=> D-Urobilinogen. Bilirubin beta-diglucuronide + 2 H2O + 3 Reduced acceptor <=> D-Urobilinogen + 2 D-Glucuronate + 3 Acceptor (R04979, EC 3.2.1.31). Catalysed by beta-glucuronidase: D6B99_12000.
Prunasin <=> Mandelonitrile. Prunasin + H2O <=> Mandelonitrile + D-Glucose (R02558, EC 3.2.1.21). Catalysed by beta-glucosidase: D6B99_00595, bglX, D6B99_03065, D6B99_05385, D6B99_06475, D6B99_10725, D6B99_10810.
Prunasin <=> Amygdalin. Prunasin + D-Glucose <=> Amygdalin + H2O (R02985, EC 3.2.1.21). Catalysed by beta-glucosidase: D6B99_00595, bglX, D6B99_03065, D6B99_05385, D6B99_06475, D6B99_10725, D6B99_10810.
(S)-3-Hydroxybutanoyl-CoA <=> Crotonoyl-CoA. (S)-3-Hydroxybutanoyl-CoA <=> Crotonoyl-CoA + H2O (R03026, EC 4.2.1.150, 4.2.1.17). Catalysed by short-chain-enoyl-CoA hydratase: D6B99_01710; 3-hydroxyacyl-CoA dehydrogenase / enoyl-CoA hydratase / 3-hydroxybutyryl-CoA epimerase: D6B99_01730.
5-Phosphoribosylamine <=> 5'-Phosphoribosylglycinamide. ATP + 5-Phosphoribosylamine + Glycine <=> ADP + Orthophosphate + 5'-Phosphoribosylglycinamide (R04144, EC 6.3.4.13). Catalysed by phosphoribosylamine---glycine ligase: purD (D6B99_16945).
5'-Phosphoribosylglycinamide <=> 5'-Phosphoribosyl-N-formylglycinamide. 10-Formyltetrahydrofolate + 5'-Phosphoribosylglycinamide <=> Tetrahydrofolate + 5'-Phosphoribosyl-N-formylglycinamide (R04325, EC 2.1.2.2). Catalysed by phosphoribosylglycinamide formyltransferase 1: D6B99_00490.
5'-Phosphoribosyl-N-formylglycinamide <=> 2-(Formamido)-N1-(5'-phosphoribosyl)acetamidine. ATP + 5'-Phosphoribosyl-N-formylglycinamide + L-Glutamine + H2O <=> ADP + Orthophosphate + 2-(Formamido)-N1-(5'-phosphoribosyl)acetamidine + L-Glutamate (R04463, EC 6.3.5.3). Catalysed by phosphoribosylformylglycinamidine synthase subunit PurS: purS (D6B99_00990); phosphoribosylformylglycinamidine synthase subunit PurQ / glutaminase: purQ; phosphoribosylformylglycinamidine synthase subunit PurL: purL (D6B99_15805).
2-(Formamido)-N1-(5'-phosphoribosyl)acetamidine <=> Aminoimidazole ribotide. ATP + 2-(Formamido)-N1-(5'-phosphoribosyl)acetamidine <=> ADP + Orthophosphate + Aminoimidazole ribotide (R04208, EC 6.3.3.1). Catalysed by phosphoribosylformylglycinamidine cyclo-ligase: D6B99_14145.
Aminoimidazole ribotide <=> 5-Carboxyamino-1-(5-phospho-D-ribosyl)imidazole. ATP + Aminoimidazole ribotide + HCO3- <=> ADP + Orthophosphate + 5-Carboxyamino-1-(5-phospho-D-ribosyl)imidazole (R07404, EC 6.3.4.18). Catalysed by 5-(carboxyamino)imidazole ribonucleotide synthase: D6B99_15200.
5-Carboxyamino-1-(5-phospho-D-ribosyl)imidazole <=> 1-(5-Phospho-D-ribosyl)-5-amino-4-imidazolecarboxylate (R07405, EC 5.4.99.18). Catalysed by 5-(carboxyamino)imidazole ribonucleotide mutase: purE (D6B99_13280).
1-(5-Phospho-D-ribosyl)-5-amino-4-imidazolecarboxylate <=> 1-(5'-Phosphoribosyl)-5-amino-4-(N-succinocarboxamide)-imidazole. ATP + 1-(5-Phospho-D-ribosyl)-5-amino-4-imidazolecarboxylate + L-Aspartate <=> ADP + Orthophosphate + 1-(5'-Phosphoribosyl)-5-amino-4-(N-succinocarboxamide)-imidazole (R04591, EC 6.3.2.6). Catalysed by phosphoribosylaminoimidazole-succinocarboxamide synthase: D6B99_00600.
1-(5'-Phosphoribosyl)-5-amino-4-(N-succinocarboxamide)-imidazole <=> 1-(5'-Phosphoribosyl)-5-amino-4-imidazolecarboxamide. 1-(5'-Phosphoribosyl)-5-amino-4-(N-succinocarboxamide)-imidazole <=> Fumarate + 1-(5'-Phosphoribosyl)-5-amino-4-imidazolecarboxamide (R04559, EC 4.3.2.2). Catalysed by adenylosuccinate lyase: D6B99_02550.
1-(5'-Phosphoribosyl)-5-amino-4-imidazolecarboxamide <=> 1-(5'-Phosphoribosyl)-5-formamido-4-imidazolecarboxamide. 10-Formyltetrahydrofolate + 1-(5'-Phosphoribosyl)-5-amino-4-imidazolecarboxamide <=> Tetrahydrofolate + 1-(5'-Phosphoribosyl)-5-formamido-4-imidazolecarboxamide (R04560, EC 2.1.2.3). Catalysed by phosphoribosylaminoimidazolecarboxamide formyltransferase / IMP cyclohydrolase: purH.
(2S,3S)-3-Hydroxy-2-methylbutanoyl-CoA <=> 2-Methylacetoacetyl-CoA. (2S,3S)-3-Hydroxy-2-methylbutanoyl-CoA + NAD+ <=> 2-Methylacetoacetyl-CoA + NADH + H+ (R04203, EC 1.1.1.35). Catalysed by 3-hydroxyacyl-CoA dehydrogenase / enoyl-CoA hydratase / 3-hydroxybutyryl-CoA epimerase: D6B99_01730.
(2S,3S)-3-Hydroxy-2-methylbutanoyl-CoA <=> 2-Methylbut-2-enoyl-CoA. (2S,3S)-3-Hydroxy-2-methylbutanoyl-CoA <=> 2-Methylbut-2-enoyl-CoA + H2O (R04204, EC 4.2.1.17). Catalysed by 3-hydroxyacyl-CoA dehydrogenase / enoyl-CoA hydratase / 3-hydroxybutyryl-CoA epimerase: D6B99_01730.
2-Octaprenyl-6-methoxy-1,4-benzoquinone <=> 2-Octaprenyl-3-methyl-6-methoxy-1,4-benzoquinone. 2-Octaprenyl-6-methoxy-1,4-benzoquinone + S-Adenosyl-L-methionine <=> 2-Octaprenyl-3-methyl-6-methoxy-1,4-benzoquinone + S-Adenosyl-L-homocysteine (R04990). Catalysed by demethylmenaquinone methyltransferase / 2-methoxy-6-polyprenyl-1,4-benzoquinol methylase: ubiE.
Sucrose <=> D-Fructose. Sucrose + H2O <=> D-Fructose + D-Glucose (R00801, EC 3.2.1.20). Catalysed by alpha-glucosidase: D6B99_07760, D6B99_10615, D6B99_12270, D6B99_15160, D6B99_16140.
Prephytoene diphosphate <=> all-trans-Phytoene + Diphosphate (R07270, EC 2.5.1.32). Catalysed by 15-cis-phytoene synthase: D6B99_09670.
Enzyme N6-(dihydrolipoyl)lysine + NAD+ <=> Enzyme N6-(lipoyl)lysine + NADH + H+ (R07618, EC 1.8.1.4). Catalysed by dihydrolipoyl dehydrogenase: lpdA.

Other genes on the map
plsX (D6B99_14110): phosphate acyltransferase PlsX [K03621; EC 2.3.1.274]
D6B99_08040: acyltransferase [K12251; EC 3.5.1.53]

Modules complete in this genome
Lysine biosynthesis, DAP aminotransferase pathway, aspartate => lysine (M00527)
Valine/isoleucine biosynthesis, pyruvate => valine / 2-oxobutanoate => isoleucine (M00019)
Cysteine biosynthesis, serine => cysteine (M00021)
Tryptophan biosynthesis, chorismate => tryptophan (M00023)
C10-C20 isoprenoid biosynthesis, bacteria (M00364)
Histidine biosynthesis, PRPP => histidine (M00026)
Threonine biosynthesis, aspartate => homoserine => threonine (M00018)
Heme biosynthesis, plants and bacteria, glutamate => heme (M00121)
C5 isoprenoid biosynthesis, non-mevalonate pathway (M00096)
Lycopene biosynthesis, geranylgeranyl-PP => lycopene (M00097)
Leucine biosynthesis, 2-oxoisovalerate => 2-oxoisocaproate (M00432)
dTDP-L-Rha biosynthesis, Glc-1P => dTDP-L-Rha (M00793)
